MJR8396C (wtscott31/megasphaera-mjr8396c-gem): PWY-8184
Organism: an organism or community that the file does not name
3 reactions.

1. L-Leucine:2-oxoglutarate aminotransferase (rxn00806_c0), EC 2.6.1.6, 2.6.1.42
   2-Oxoglutarate + L-Leucine <-> L-Glutamate + 4MOP  (cytosol)
   KEGG R01090; MetaNetX MNXR96229

2. L-Valine:2-oxoglutarate aminotransferase (rxn00903_c0), EC 2.6.1.6, 2.6.1.42
   2-Oxoglutarate + L-Valine <-> L-Glutamate + 3-Methyl-2-oxobutanoate  (cytosol)
   KEGG R01214; MetaNetX MNXR96230

3. L-Isoleucine:2-oxoglutarate aminotransferase (rxn01575_c0), EC 2.6.1.6, 2.6.1.42
   2-Oxoglutarate + L-Isoleucine <-> L-Glutamate + 3MOP  (cytosol)
   KEGG R02199; MetaNetX MNXR96228